# Cardiolipin Biosynthesis CL(10:0/10:0/i-18:0/i-22:0) (SMP0175827, PW177519)

Organism: Homo sapiens
Category: Metabolic

## Description
Cardiolipin (CL) is an important component of the inner mitochondrial membrane where it constitutes about 20% of the total lipid composition. It is essential for the optimal function of numerous enzymes that are involved in mitochondrial energy metabolism (Wikipedia). Cardiolipin biosynthesis occurs mainly in the mitochondria, but there also exists an alternative synthesis route for CDP-diacylglycerol that takes place in the endoplasmic reticulum. This second route may supplement this pathway. All membrane-localized enzymes are coloured dark green in the image. First, dihydroxyacetone phosphate (or glycerone phosphate) from glycolysis is used by the cytosolic enzyme glycerol-3-phosphate dehydrogenase [NAD(+)] to synthesize sn-glycerol 3-phosphate. Second, the mitochondrial outer membrane enzyme glycerol-3-phosphate acyltransferase esterifies an acyl-group to the sn-1 position of sn-glycerol 3-phosphate to form 1-acyl-sn-glycerol 3-phosphate (lysophosphatidic acid or LPA). Third, the enzyme 1-acyl-sn-glycerol-3-phosphate acyltransferase converts LPA into phosphatidic acid (PA or 1,2-diacyl-sn-glycerol 3-phosphate) by esterifying an acyl-group to the sn-2 position of the glycerol backbone. PA is then transferred to the inner mitochondrial membrane to continue cardiolipin synthesis. Fourth, magnesium-dependent phosphatidate cytidylyltransferase catalyzes the conversion of PA into CDP-diacylglycerol. Fifth, CDP-diacylglycerol--glycerol-3-phosphate 3-phosphatidyltransferase synthesizes phosphatidylglycerophosphate (PGP). Sixth, phosphatidylglycerophosphatase and protein-tyrosine phosphatase dephosphorylates PGP to form phosphatidylglycerol (PG). Last, cardiolipin synthase catalyzes the synthesis of cardiolipin by transferring a phosphatidyl group from a second CDP-diacylglycerol to PG. It requires a divalent metal cation cofactor.

## Proteins
Glycerol-3-phosphate dehydrogenase [NAD(+)], cytoplasmic (GPD1, P21695); 1-Acyl-sn-glycerol-3-phosphate acyltransferase epsilon (AGPAT5, Q9NUQ2); Phosphatidate cytidylyltransferase 2 (CDS2, O95674); CDP-diacylglycerol--glycerol-3-phosphate 3-phosphatidyltransferase, mitochondrial (PGS1, Q32NB8); Phosphatidylglycerophosphatase and protein-tyrosine phosphatase 1 (PTPMT1, Q8WUK0); Cardiolipin synthase (CRLS1, Q9UJA2); Glycerol-3-phosphate acyltransferase

## Genes in the diagram
GPAM

## Metabolites
CDP-DG(10:0/10:0); CDP-DG(i-18:0/i-22:0); Coenzyme A; Cytidine monophosphate; Cytidine triphosphate; Decanoyl-CoA; Dihydroxyacetone phosphate; Glycerol 3-phosphate; Hydrogen Ion; LysoPA(10:0/0:0); NAD; NADH; PA(10:0/10:0); PG(16:0/16:0); PGP(10:0/10:0); Phosphate; Pyrophosphate; Water

## Reactions among these elements
1. Dihydroxyacetone phosphate + NADH => Glycerol 3-phosphate + NAD; catalyst: Glycerol-3-phosphate dehydrogenase [NAD(+)], cytoplasmic (GPD1)
2. Decanoyl-CoA + Glycerol 3-phosphate => Coenzyme A + LysoPA(10:0/0:0); catalyst: Glycerol-3-phosphate acyltransferase (GPAM), glycerol-3-phosphate acyltransferase
3. LysoPA(10:0/0:0) + Decanoyl-CoA => Coenzyme A + PA(10:0/10:0); catalyst: 1-Acyl-sn-glycerol-3-phosphate acyltransferase epsilon

## References
PMID 16678169, PMID 21173190, PMID 22409430, PMID 18238778, PMID 24549054, PMID 7772607, PMID 14702039, PMID 17974005